Generated by homology with MetaCyc database (JunGeng/Microbiota-D3): type IV lipoteichoic acid biosynthesis (S. pneumoniae)
Organism: an organism or community that the file does not name
5 reactions and 9 genes.

reaction | equation | compartment | EC | gene rule | PMID
type IV teichoic acid flippase | -> | several | - | WP_008116096.1 | -
polyisoprenyl-teichoic acid--peptidoglycan teichoic acid transferase | 1,2-Diacyl-3-O-(alpha-D-glucopyranosyl)-sn-glycerol + CPD-19330 -> H+ + 3-O-{{[6-O-(choline-phospho)-N-acetyl-alpha-D-galactosaminyl]-(1->3)-[6-O-(choline-phospho)-N-acetyl-beta-D-galactosaminyl]-[6-O-(phosphoribitol)]-beta-D-glucosyl-(1->3)-2-acetamido-4-amino-2,4,6-trideoxy-beta-D-galactosyl}n-(1->3)-alpha-D-glucosyl}-1,2-diacylglycerol- + di-trans,octa-cis-undecaprenyl diphosphate | system | - | WP_008117210.1 | -
GalNAc-GalNAc-Rbo-P-Glc-AATGal-PP-undecaprenol phosphocholine transferase | CDP-choline + GalNAc-GalNAc-(Rib-ol)-P-Glc-AATGal-PP-undecaprenol -> CMP + (Chol-P-GalNAc)-GalNAc-(Rib-ol)-P-Glc-AATGal-PP-undecaprenol + H+ | system | - | WP_008116212.1 | -
Rbo-P-Glc-AATGal-PP-undecaprenol N-acetyl-D-galactosamine transferase | UDP-N-acetyl-alpha-D-galactosamine + (Rib-ol)-P-Glc-AATGal-PP-undecaprenol -> GalNAc-(Rib-ol)-P-Glc-AATGal-PP-undecaprenol + H+ + UDP | system | - | WP_008116064.1 or WP_008117628.1 or WP_008117924.1 or WP_050755626.1 or WP_083790878.1 | -
AATGal-PP-lipid glucosyltransferase | UDP-alpha-D-glucose + 2-acetamido-4-amino-2,4,6-trideoxy-alpha-D-galactosyl-diphospho-ditrans,octacis-undecaprenol -> Glc-AATGal-PP-undecaprenol + H+ + UDP | system | - | WP_040894401.1 | -